Transport in Chlamydia caviae GPIC
Subsystem of KBase model GCF_000007605.1, a genome-scale metabolic model of Chlamydia caviae GPIC. It holds 46 reactions and 25 genes.
The model file names no subsystems; reactions are grouped by the subsystem or pathway that their identifiers have in BiGG, VMH, KEGG or MetaCyc, so a group may be only a fragment of its pathway.

- H2O [cytosol] + ATP [cytosol] + L-methionine R-oxide [extracellular space] => ADP [cytosol] + Phosphate [cytosol] + H+ [cytosol] + L-methionine R-oxide [cytosol]. L-methionine R-oxide transport via ABC system, encoded by CCA_RS02525 and CCA_RS02530.
- H2O [cytosol] + ATP [cytosol] + Pb [cytosol] => ADP [cytosol] + Phosphate [cytosol] + H+ [cytosol] + Pb [extracellular space]. Lead (Pb+2) ABC transporter, encoded by CCA_RS04520.
- H2O [cytosol] + ATP [cytosol] + L-alanylglycine [extracellular space] => ADP [cytosol] + Phosphate [cytosol] + H+ [cytosol] + L-alanylglycine [cytosol]. oligopeptide-transporting ATPase (EC 3.6.3.23, 3.A.1.5.-), encoded by CCA_RS03050 or (CCA_RS03040 and CCA_RS00755) or (CCA_RS03025 and CCA_RS00745 and CCA_RS03030 and CCA_RS02735 and CCA_RS03020).
- H2O [cytosol] + ATP [cytosol] + ala-L-Thr-L [extracellular space] => ADP [cytosol] + Phosphate [cytosol] + H+ [cytosol] + ala-L-Thr-L [cytosol]. Dipeptide transport via ABC system (ala-thr) (EC 3.A.1.5.-), encoded by CCA_RS03050 or (CCA_RS03040 and CCA_RS00755) or (CCA_RS03025 and CCA_RS00745 and CCA_RS03030 and CCA_RS02735 and CCA_RS03020).
- PPi [cytosol] + H+ [cytosol] => PPi [extracellular space] + H+ [extracellular space]. phosphate ABC transporter permease protein, encoded by CCA_RS00335.
- H2O [cytosol] + ATP [cytosol] + ala-L-glu-L [extracellular space] => ADP [cytosol] + Phosphate [cytosol] + H+ [cytosol] + ala-L-glu-L [cytosol]. Dipeptide transport via ABC system (ala-glu) (EC 3.A.1.5.-), encoded by CCA_RS03050 or (CCA_RS03040 and CCA_RS00755) or (CCA_RS03025 and CCA_RS00745 and CCA_RS03030 and CCA_RS02735 and CCA_RS03020).
- Phosphoenolpyruvate [cytosol] + Salicin [extracellular space] <=> Pyruvate [cytosol] + Salicin-6P [cytosol]. salicin transport via PEP:Pyr PTS, encoded by CCA_RS01665.
- H+ [extracellular space] + L-Leucine [extracellular space] <=> H+ [cytosol] + L-Leucine [cytosol]. Branched chain amino acid:H+ symporter (Leucine), encoded by CCA_RS04680.
- H2O [cytosol] + ATP [cytosol] + Cys-Gly [extracellular space] => ADP [cytosol] + Phosphate [cytosol] + H+ [cytosol] + Cys-Gly [cytosol]. oligopeptide-transporting ATPase (EC 3.6.3.23, 3.A.1.5.-), encoded by CCA_RS03050 or (CCA_RS03040 and CCA_RS00755) or (CCA_RS03025 and CCA_RS00745 and CCA_RS03030 and CCA_RS02735 and CCA_RS03020).
- H2O [cytosol] + ATP [cytosol] + Gly-Met [extracellular space] => ADP [cytosol] + Phosphate [cytosol] + H+ [cytosol] + Gly-Met [cytosol]. oligopeptide-transporting ATPase (EC 3.6.3.23, 3.A.1.5.-), encoded by CCA_RS03050 or (CCA_RS03040 and CCA_RS00755) or (CCA_RS03025 and CCA_RS00745 and CCA_RS03030 and CCA_RS02735 and CCA_RS03020).
- 0.5 O2 [cytosol] + 2.5 H+ [cytosol] + Ubiquinol-8 [cytosol] => H2O [cytosol] + 2.5 H+ [extracellular space] + Ubiquinone-8 [cytosol]. cytochrome oxidase bo3 (ubiquinol-8: 2.5 protons), encoded by (CCA_RS03365 and CCA_RS03360) or CCA_RS04880.
- H2O [cytosol] + ATP [cytosol] + ala-L-asp-L [extracellular space] => ADP [cytosol] + Phosphate [cytosol] + H+ [cytosol] + ala-L-asp-L [cytosol]. oligopeptide-transporting ATPase (EC 3.6.3.23, 3.A.1.5.-), encoded by CCA_RS03050 or (CCA_RS03040 and CCA_RS00755) or (CCA_RS03025 and CCA_RS00745 and CCA_RS03030 and CCA_RS02735 and CCA_RS03020).
- H+ [extracellular space] + L-Isoleucine [extracellular space] <=> H+ [cytosol] + L-Isoleucine [cytosol]. Branched chain amino acid:H+ symporter (Isoleucine), encoded by CCA_RS04680.
- H2O [cytosol] + ATP [cytosol] + Gly-Phe [extracellular space] => ADP [cytosol] + Phosphate [cytosol] + H+ [cytosol] + Gly-Phe [cytosol]. Gly-Phe ABC transporters (EC 3.A.1.5.-), encoded by CCA_RS03050 or (CCA_RS03040 and CCA_RS00755) or (CCA_RS03025 and CCA_RS00745 and CCA_RS03030 and CCA_RS02735 and CCA_RS03020).
- H2O [cytosol] + ATP [cytosol] + Gly-Cys [extracellular space] => ADP [cytosol] + Phosphate [cytosol] + H+ [cytosol] + Gly-Cys [cytosol]. Gly-Cys ABC transporters (EC 3.A.1.5.-), encoded by CCA_RS03050 or (CCA_RS03040 and CCA_RS00755) or (CCA_RS03025 and CCA_RS00745 and CCA_RS03030 and CCA_RS02735 and CCA_RS03020).
- H2O [cytosol] + ATP [cytosol] + Gly-Gln [extracellular space] => ADP [cytosol] + Phosphate [cytosol] + H+ [cytosol] + Gly-Gln [cytosol]. oligopeptide-transporting ATPase (EC 3.6.3.23, 3.A.1.5.-), encoded by CCA_RS03050 or (CCA_RS03040 and CCA_RS00755) or (CCA_RS03025 and CCA_RS00745 and CCA_RS03030 and CCA_RS02735 and CCA_RS03020).
- Glycine [extracellular space] + Na+ [extracellular space] <=> Glycine [cytosol] + Na+ [cytosol]. glycine reversible transport via sodium symport, encoded by CCA_RS04480.
- H2O [cytosol] + ATP [cytosol] + Mg [extracellular space] => ADP [cytosol] + Phosphate [cytosol] + H+ [cytosol] + Mg [cytosol]. Mg2+-importing ATPase (EC 3.6.3.2, 7.2.2.m), no gene assigned.
- L-Malate [extracellular space] + Na+ [extracellular space] <=> L-Malate [cytosol] + Na+ [cytosol]. Na+/malate symporter, encoded by CCA_RS03060.
- H+ [extracellular space] + L-Malate [extracellular space] <=> H+ [cytosol] + L-Malate [cytosol]. Maltose permease MAL31 (EC 2.A.56.-.-), encoded by CCA_RS03060.
- Phosphate [extracellular space] + H+ [extracellular space] <=> Phosphate [cytosol] + H+ [cytosol]. Inorganic phosphate transporter (EC 2.A.20.-.-), encoded by CCA_RS00335.
- L-Alanine [extracellular space] + Na+ [extracellular space] <=> L-Alanine [cytosol] + Na+ [cytosol]. Alanine-Sodium symporter, encoded by CCA_RS01095.
- H2O [cytosol] + ATP [cytosol] + Gly-Tyr [extracellular space] => ADP [cytosol] + Phosphate [cytosol] + H+ [cytosol] + Gly-Tyr [cytosol]. Gly-Try ABC transporters (EC 3.A.1.5.-), encoded by CCA_RS03050 or (CCA_RS03040 and CCA_RS00755) or (CCA_RS03025 and CCA_RS00745 and CCA_RS03030 and CCA_RS02735 and CCA_RS03020).
- H2O [cytosol] + ATP [cytosol] + L-Methionine S-oxide [extracellular space] => ADP [cytosol] + Phosphate [cytosol] + H+ [cytosol] + L-Methionine S-oxide [cytosol]. L-methionine S-oxide transport via ABC system, encoded by CCA_RS02525 and CCA_RS02530.
- 2-Oxoglutarate [extracellular space] + H+ [extracellular space] <=> 2-Oxoglutarate [cytosol] + H+ [cytosol]. Transport of a-ketoglutarate, extracellular (EC 2.A.1.6.-), encoded by CCA_RS03060.
- H2O [cytosol] + ATP [cytosol] + Ala-Leu [extracellular space] => ADP [cytosol] + Phosphate [cytosol] + H+ [cytosol] + Ala-Leu [cytosol]. oligopeptide-transporting ATPase (EC 3.6.3.23, 3.A.1.5.-), encoded by CCA_RS03050 or (CCA_RS03040 and CCA_RS00755) or (CCA_RS03025 and CCA_RS00745 and CCA_RS03030 and CCA_RS02735 and CCA_RS03020).
- H2O [cytosol] + ATP [cytosol] + gly-asp-L [extracellular space] => ADP [cytosol] + Phosphate [cytosol] + H+ [cytosol] + gly-asp-L [cytosol]. oligopeptide-transporting ATPase (EC 3.6.3.23), encoded by CCA_RS03050 or (CCA_RS03040 and CCA_RS00755) or (CCA_RS03025 and CCA_RS00745 and CCA_RS03030 and CCA_RS02735 and CCA_RS03020).
- H2O [cytosol] + ATP [cytosol] + gly-pro-L [extracellular space] => ADP [cytosol] + Phosphate [cytosol] + H+ [cytosol] + gly-pro-L [cytosol]. Dipeptide transport via ABC system (gly-pro-L) (EC 3.A.1.5.-), encoded by CCA_RS03050 or (CCA_RS03040 and CCA_RS00755) or (CCA_RS03025 and CCA_RS00745 and CCA_RS03030 and CCA_RS02735 and CCA_RS03020).
- Sulfate [extracellular space] + H+ [extracellular space] <=> Sulfate [cytosol] + H+ [cytosol]. sulfate transport in via proton symport (EC 2.A.53.-.-), encoded by CCA_RS03750.
- H2O [cytosol] + ATP [cytosol] + Gly-Leu [extracellular space] => ADP [cytosol] + Phosphate [cytosol] + H+ [cytosol] + Gly-Leu [cytosol]. Gly-Leu ABC transporters (EC 3.A.1.5.-), encoded by CCA_RS03050 or (CCA_RS03040 and CCA_RS00755) or (CCA_RS03025 and CCA_RS00745 and CCA_RS03030 and CCA_RS02735 and CCA_RS03020).
- H2O [cytosol] + ATP [cytosol] + BIOT [extracellular space] => ADP [cytosol] + Phosphate [cytosol] + H+ [cytosol] + BIOT [cytosol]. Biotin ABC transporter, encoded by CCA_RS03545.
- H2O [cytosol] + ATP [cytosol] + Mn2+ [extracellular space] => ADP [cytosol] + Phosphate [cytosol] + Mn2+ [cytosol] + H+ [cytosol]. ABC-type manganese permease complex (EC 3.6.3.35, 3.A.1.15.-, 7.2.2.c), encoded by CCA_RS02215 and CCA_RS02200 and CCA_RS02210.
- O2 [extracellular space] <=> O2 [cytosol]. O2 transport via diffusion, no gene assigned.
- H2O [cytosol] + ATP [cytosol] + gly-glu-L [extracellular space] => ADP [cytosol] + Phosphate [cytosol] + H+ [cytosol] + gly-glu-L [cytosol]. Dipeptide transport via ABC system (gly-glu), encoded by CCA_RS03050 or (CCA_RS03040 and CCA_RS00755) or (CCA_RS03025 and CCA_RS00745 and CCA_RS03030 and CCA_RS02735 and CCA_RS03020).
- H+ [extracellular space] + L-Valine [extracellular space] <=> H+ [cytosol] + L-Valine [cytosol]. L-valine transport in via proton symport, encoded by CCA_RS04680.
- H2O [cytosol] + ATP [cytosol] + Ala-Gln [extracellular space] => ADP [cytosol] + Phosphate [cytosol] + H+ [cytosol] + Ala-Gln [cytosol]. oligopeptide-transporting ATPase (EC 3.6.3.23, 3.A.1.5.-), encoded by CCA_RS03050 or (CCA_RS03040 and CCA_RS00755) or (CCA_RS03025 and CCA_RS00745 and CCA_RS03030 and CCA_RS02735 and CCA_RS03020).
- H2O [cytosol] + ATP [cytosol] + met-L-ala-L [extracellular space] => ADP [cytosol] + Phosphate [cytosol] + H+ [cytosol] + met-L-ala-L [cytosol]. Dipeptide transport via ABC system (met-ala) (EC 3.A.1.5.-), encoded by CCA_RS03050 or (CCA_RS03040 and CCA_RS00755) or (CCA_RS03025 and CCA_RS00745 and CCA_RS03030 and CCA_RS02735 and CCA_RS03020).
- H2O [cytosol] + ATP [cytosol] + gly-asn-L [extracellular space] => ADP [cytosol] + Phosphate [cytosol] + H+ [cytosol] + gly-asn-L [cytosol]. Dipeptide transport via ABC system (gly-asn) (EC 3.A.1.5.-), encoded by CCA_RS03050 or (CCA_RS03040 and CCA_RS00755) or (CCA_RS03025 and CCA_RS00745 and CCA_RS03030 and CCA_RS02735 and CCA_RS03020).
- H2O [cytosol] + ATP [cytosol] + Ala-His [extracellular space] => ADP [cytosol] + Phosphate [cytosol] + H+ [cytosol] + Ala-His [cytosol]. oligopeptide-transporting ATPase (EC 3.6.3.23, 3.A.1.5.-), encoded by CCA_RS03050 or (CCA_RS03040 and CCA_RS00755) or (CCA_RS03025 and CCA_RS00745 and CCA_RS03030 and CCA_RS02735 and CCA_RS03020).
- CO2 [extracellular space] <=> CO2 [cytosol]. CO2 transporter via diffusion, no gene assigned.
- Co2+ [extracellular space] => Co2+ [cytosol]. cobalt transport in/out via permease (no H+), no gene assigned.
- N2 [cytosol] => N2 [extracellular space]. Nitrogen exchange, diffusion, no gene assigned.
- NH3 [extracellular space] => NH3 [cytosol]. Ammonia transport via diffusion, no gene assigned.
- Cl- [extracellular space] => Cl- [cytosol]. chlorideion transport out via diffusion, no gene assigned.
- H2O [cytosol] + ATP [cytosol] + Cu2+ [extracellular space] => ADP [cytosol] + Phosphate [cytosol] + Cu2+ [cytosol] + H+ [cytosol]. Copper transport via ABC system, encoded by CCA_RS04520.
- H2O [cytosol] + ATP [cytosol] + Cu2+ [cytosol] => ADP [cytosol] + Phosphate [cytosol] + Cu2+ [extracellular space] + H+ [cytosol]. Copper-transporting ATPase (EC 3.6.3.-, 3.6.3.4, 3.A.3.-.-), encoded by CCA_RS04520.

Genes: CCA_RS02525, CCA_RS02530, CCA_RS04520, CCA_RS03050, CCA_RS03040, CCA_RS00755, CCA_RS03025, CCA_RS00745, CCA_RS03030, CCA_RS02735, CCA_RS03020, CCA_RS00335, CCA_RS01665, CCA_RS04680, CCA_RS03365, CCA_RS03360, CCA_RS04880, CCA_RS04480, CCA_RS03060, CCA_RS01095, CCA_RS03750, CCA_RS03545, CCA_RS02215, CCA_RS02200, CCA_RS02210